# Metabolic pathways - Rhodococcus sp. WAY2 (part 5 of 6)
KEGG pathway rhwy01100
Organism: Rhodococcus sp. WAY2 (Prokaryotes > Bacteria > Actinomycetota > Rhodococcus)
The steps and any description are KEGG's general ones. This genome's genes are matched to them by orthology.
Only part of this genome's gene assignments is listed here.

[Further reactions]
Propanoyl-CoA <=> Propanoyl phosphate. Propanoyl-CoA + Orthophosphate <=> Propanoyl phosphate + CoA (R00921, EC 2.3.1.8). Catalysed by phosphate acetyltransferase: pta.
Propanoyl-CoA <=> 2-Methylacetoacetyl-CoA. Propanoyl-CoA + Acetyl-CoA <=> CoA + 2-Methylacetoacetyl-CoA (R00927, EC 2.3.1.16). Catalysed by acetyl-CoA acyltransferase: fadA, GFS60_06096, GFS60_07068.
Propanoyl-CoA <=> Enzyme N6-(S-propyldihydrolipoyl)lysine. Propanoyl-CoA + Enzyme N6-(dihydrolipoyl)lysine <=> CoA + Enzyme N6-(S-propyldihydrolipoyl)lysine (R10998, EC 2.3.1.168). Catalysed by 2-oxoisovalerate dehydrogenase E2 component (dihydrolipoyl transacylase): pdhC.
2-Chloro-3-oxoadipate <=> 2,5-Dichloro-4-oxohex-2-enedioate. 2,5-Dichloro-4-oxohex-2-enedioate + 2 NADH + 2 H+ <=> 2-Chloro-3-oxoadipate + Hydrochloric acid + 2 NAD+ (R06848, EC 1.3.1.32). Catalysed by maleylacetate reductase: GFS60_04455.
Fumarate <=> L-Aspartate. L-Aspartate <=> Fumarate + Ammonia (R00490, EC 4.3.1.1). Catalysed by aspartate ammonia-lyase: aspA (GFS60_00791).
L-Glutamate <=> L-Glutamine. L-Glutamine + H2O <=> L-Glutamate + Ammonia (R00256, EC 3.5.1.2, 6.3.5.5). Catalysed by glutaminase: glsA (GFS60_05938); carbamoyl-phosphate synthase large subunit: carB; carbamoyl-phosphate synthase small subunit: carA; phosphoribosylformylglycinamidine synthase subunit PurQ / glutaminase: purQ.
2-Oxoglutarate <=> L-Glutamate. 2 L-Glutamate + NADP+ <=> L-Glutamine + 2-Oxoglutarate + NADPH + H+ (R00114, EC 1.4.1.13). Catalysed by glutamate synthase (NADPH) small chain: gltD.
Glyoxylate <=> Glycolate. Glycolate + Acceptor <=> Glyoxylate + Reduced acceptor (R00476, EC 1.1.99.14). Catalysed by glycolate dehydrogenase FAD-linked subunit: glcD.
Acetaldehyde <=> Acetate. Acetaldehyde + NAD+ + H2O <=> Acetate + NADH + H+ (R00710, EC 1.2.1.3). Catalysed by aldehyde dehydrogenase (NAD+): GFS60_04093, GFS60_06545.
Acetaldehyde <=> Acetate. Acetaldehyde + NADP+ + H2O <=> Acetate + NADPH + H+ (R00711, EC 1.2.1.5, 1.2.1.-). Catalysed by aldehyde dehydrogenase (NAD(P)+): GFS60_02067; aldehyde dehydrogenase: aldA (GFS60_05294), aldA (GFS60_07594), aldA (GFS60_07618).
Acetyl phosphate <=> Acetate. Acetyl phosphate + H2O <=> Acetate + Orthophosphate (R00317, EC 3.6.1.7). Catalysed by acylphosphatase: acyP (GFS60_05737).
D-Alanine <=> D-Alanyl-D-alanine. ATP + 2 D-Alanine <=> ADP + Orthophosphate + D-Alanyl-D-alanine (R01150, EC 6.3.2.4). Catalysed by D-alanine-D-alanine ligase: ddl (GFS60_05718).
Sulfoacetaldehyde <=> Acetyl phosphate. Sulfoacetaldehyde + Orthophosphate <=> Acetyl phosphate + Sulfite (R05651, EC 2.3.3.15). Catalysed by sulfoacetaldehyde acetyltransferase: xsc (GFS60_06127).
Phosphoenolpyruvate <=> Pyruvate. Nucleoside triphosphate + Pyruvate <=> NDP + Phosphoenolpyruvate (R02320, EC 2.7.1.40). Catalysed by pyruvate kinase: pyk.
Enolpyruvoyl-2-diphospho-5'-guanosine <=> Dehydro coenzyme F420-0. Enolpyruvoyl-2-diphospho-5'-guanosine + 7,8-Didemethyl-8-hydroxy-5-deazariboflavin <=> GMP + Dehydro coenzyme F420-0 (R12648, EC 2.7.8.28). Catalysed by LPPG:FO 2-phospho-L-lactate transferase: GFS60_05520.
Dehydro coenzyme F420-0 <=> Coenzyme F420-0. Coenzyme F420-0 + FMN <=> Dehydro coenzyme F420-0 + Reduced FMN (R12720, EC 1.3.8.17). Catalysed by dehydro coenzyme F420 reductase / coenzyme F420-0:L-glutamate ligase / coenzyme F420-1:gamma-L-glutamate ligase: fbiB.
2-Oxoglutarate <=> Succinyl-CoA. 2-Oxoglutarate + CoA + NAD+ <=> Succinyl-CoA + CO2 + NADH + H+ (R08549, EC 1.2.1.105). Catalysed by dihydrolipoyl dehydrogenase: lpd; multifunctional 2-oxoglutarate metabolism enzyme: sucA.
D-Glutamate <=> D-Glutamine. D-Glutamine + H2O <=> D-Glutamate + Ammonia (R01579, EC 3.5.1.2). Catalysed by glutaminase: glsA; phosphoribosylformylglycinamidine synthase subunit PurQ / glutaminase: purQ.
Succinate semialdehyde <=> 2,4-Dihydroxyhept-2-enedioate. Succinate semialdehyde + Pyruvate <=> 2,4-Dihydroxyhept-2-enedioate (R01647, EC 4.1.2.52). Catalysed by 4-hydroxy-2-oxoheptanedioate aldolase: bphF (GFS60_07477).
2-Hydroxy-6-oxoocta-2,4,7-trienoate <=> 3-Vinylcatechol. 3-Vinylcatechol + Oxygen <=> 2-Hydroxy-6-oxoocta-2,4,7-trienoate (R05404, EC 1.13.11.2). Catalysed by catechol 2,3-dioxygenase: catE.
2-Hydroxy-2,4-pentadienoate <=> 2-Hydroxy-6-oxo-octa-2,4-dienoate. 2-Hydroxy-6-oxo-octa-2,4-dienoate + H2O <=> 2-Hydroxy-2,4-pentadienoate + Propanoate (R05366, EC 3.7.1.-). Catalysed by 2-hydroxy-6-oxo-octa-2,4-dienoate hydrolase: etbD (GFS60_07488).
2-Methylprop-2-enoyl-CoA <=> (S)-3-Hydroxyisobutyryl-CoA. 2-Methylprop-2-enoyl-CoA + H2O <=> (S)-3-Hydroxyisobutyryl-CoA (R04224, EC 4.2.1.17). Catalysed by enoyl-CoA hydratase: paaF; 3-hydroxyacyl-CoA dehydrogenase / enoyl-CoA hydratase / 3-hydroxybutyryl-CoA epimerase: fadB.
(S)-Methylmalonate semialdehyde <=> Propanoyl-CoA. (S)-Methylmalonate semialdehyde + CoA + NAD+ <=> Propanoyl-CoA + CO2 + NADH + H+ (R00935, EC 1.2.1.27). Catalysed by malonate-semialdehyde dehydrogenase (acetylating) / methylmalonate-semialdehyde dehydrogenase: mmsA.
(S)-Methylmalonate semialdehyde <=> Methylmalonate. (S)-Methylmalonate semialdehyde + NAD+ + H2O <=> Methylmalonate + NADH + H+ (R03869, EC 1.2.1.3). Catalysed by aldehyde dehydrogenase (NAD+): GFS60_04093, GFS60_06545.
2-Methylpropanoyl-CoA <=> [Dihydrolipoyllysine-residue (2-methylpropanoyl)transferase] S-(2-methylpropanoyl)dihydrolipoyllysine. 2-Methylpropanoyl-CoA + Enzyme N6-(dihydrolipoyl)lysine <=> CoA + [Dihydrolipoyllysine-residue (2-methylpropanoyl)transferase] S-(2-methylpropanoyl)dihydrolipoyllysine (R02662, EC 2.3.1.168). Catalysed by 2-oxoisovalerate dehydrogenase E2 component (dihydrolipoyl transacylase): pdhC.
D-Phenylalanine <=> Phenylpyruvate. D-Phenylalanine + H2O + Quinone <=> Phenylpyruvate + Ammonia + Hydroquinone (R01374, EC 1.4.5.1). Catalysed by D-amino-acid dehydrogenase: dadA (GFS60_01598).
Phenylacetic acid <=> Phenylacetaldehyde. Phenylacetaldehyde + NAD+ + H2O <=> Phenylacetic acid + NADH + H+ (R02536, EC 1.2.1.39, 1.2.1.5). Catalysed by aldehyde dehydrogenase (NAD(P)+): GFS60_02067; phenylacetaldehyde dehydrogenase: GFS60_03802.
Phenylacetic acid <=> Phenylacetaldehyde. Phenylacetaldehyde + NADP+ + H2O <=> Phenylacetic acid + NADPH + H+ (R02537, EC 1.2.1.5). Catalysed by aldehyde dehydrogenase (NAD(P)+): GFS60_02067.
Benzene-1,2,4-triol <=> 2-Maleylacetate. Benzene-1,2,4-triol + Oxygen <=> 2-Maleylacetate (R03891, EC 1.13.11.37). Catalysed by hydroxyquinol 1,2-dioxygenase: catA (GFS60_02992).
Benzene-1,2,4-triol <=> 3-Hydroxy-cis,cis-muconate. Benzene-1,2,4-triol + Oxygen <=> 3-Hydroxy-cis,cis-muconate (R04061, EC 1.13.11.37). Catalysed by hydroxyquinol 1,2-dioxygenase: catA.
2,5-Dihydroxybenzoate <=> Maleylpyruvate. 2,5-Dihydroxybenzoate + Oxygen <=> Maleylpyruvate (R02656, EC 1.13.11.4). Catalysed by gentisate 1,2-dioxygenase: gdoA (GFS60_04357), gdoA (GFS60_04388).
L-Phenylalanine <=> 2-Phenylacetamide. L-Phenylalanine + Oxygen <=> 2-Phenylacetamide + CO2 (R00698, EC 1.11.1.21). Catalysed by catalase-peroxidase: katG (GFS60_00096), katG (GFS60_00937), katG (GFS60_04840).
4-Hydroxyphenylacetaldehyde <=> 4-Hydroxyphenylacetate. 4-Hydroxyphenylacetaldehyde + NAD+ + H2O <=> 4-Hydroxyphenylacetate + NADH + H+ (R02695, EC 1.2.1.39, 1.2.1.5). Catalysed by aldehyde dehydrogenase (NAD(P)+): GFS60_02067; phenylacetaldehyde dehydrogenase: GFS60_03802.
4-Hydroxyphenylacetate <=> 3,4-Dihydroxyphenylacetate. 4-Hydroxyphenylacetate + Oxygen + NADH + H+ <=> 3,4-Dihydroxyphenylacetate + NAD+ + H2O (R02698, EC 1.14.14.9). Catalysed by flavin reductase (NADH): hpaC.
4-Hydroxyphenylacetaldehyde <=> 4-Hydroxyphenylacetate. 4-Hydroxyphenylacetaldehyde + NADP+ + H2O <=> 4-Hydroxyphenylacetate + NADPH + H+ (R02697, EC 1.2.1.5). Catalysed by aldehyde dehydrogenase (NAD(P)+): GFS60_02067.
4-Coumaryl alcohol <=> p-Hydroxyphenyl lignin (R04007, EC 1.11.1.21). Catalysed by catalase-peroxidase: katG.
Coniferyl alcohol <=> Guaiacyl lignin (R02596, EC 1.11.1.21). Catalysed by catalase-peroxidase: katG.
Sinapyl alcohol <=> Syringyl lignin (R03919, EC 1.11.1.21). Catalysed by catalase-peroxidase: katG.
Itaconate <=> Itaconyl-CoA. ATP + Itaconate + CoA <=> ADP + Orthophosphate + Itaconyl-CoA (R02404, EC 6.2.1.5). Catalysed by succinyl-CoA synthetase alpha subunit: sucD; succinyl-CoA synthetase beta subunit: sucC.
2-Deoxy-5-keto-D-gluconic acid 6-phosphate <=> 2-Deoxy-5-keto-D-gluconic acid. 2-Deoxy-5-keto-D-gluconic acid + ATP <=> 2-Deoxy-5-keto-D-gluconic acid 6-phosphate + ADP (R05661, EC 2.7.1.92). Catalysed by 5-dehydro-2-deoxygluconokinase: iolC (GFS60_02404).
D-Fructose 6-phosphate <=> D-Fructose 1,6-bisphosphate. Diphosphate + D-Fructose 6-phosphate <=> Orthophosphate + D-Fructose 1,6-bisphosphate (R00764, EC 2.7.1.90). Catalysed by ATP-dependent phosphofructokinase / diphosphate-dependent phosphofructokinase: pfkA.
GTP <=> GMP. GTP + H2O <=> GMP + Diphosphate (R00426, EC 3.6.1.9). Catalysed by nucleoside triphosphate diphosphatase: mazG.
Guanosine 3'-diphosphate 5'-triphosphate <=> Guanosine 3',5'-bis(diphosphate). Guanosine 3'-diphosphate 5'-triphosphate + H2O <=> Guanosine 3',5'-bis(diphosphate) + Orthophosphate (R03409, EC 3.6.1.11, 3.6.1.40). Catalysed by exopolyphosphatase / guanosine-5'-triphosphate,3'-diphosphate pyrophosphatase: ppx (GFS60_01681), ppx (GFS60_05012).
GDP <=> GTP. GTP + Pyruvate <=> GDP + Phosphoenolpyruvate (R00430, EC 2.7.1.40). Catalysed by pyruvate kinase: pyk.
Xanthosine 5'-phosphate <=> Xanthosine. Xanthosine 5'-phosphate + H2O <=> Xanthosine + Orthophosphate (R02719, EC 3.1.3.5). Catalysed by 5'/3'-nucleotidase: surE.
dGTP <=> dGMP. dGTP + H2O <=> dGMP + Diphosphate (R01855, EC 3.6.1.-). Catalysed by XTP/dITP diphosphohydrolase: rdgB (GFS60_02340).
Deoxyguanosine <=> dGMP. dGMP + H2O <=> Deoxyguanosine + Orthophosphate (R01968, EC 3.1.3.5). Catalysed by 5'/3'-nucleotidase: surE.
Dihydrofolate <=> Folate. Dihydrofolate + NAD+ <=> Folate + NADH + H+ (R02235, EC 1.5.1.3). Catalysed by dihydrofolate reductase: folA.
Folate <=> Tetrahydrofolate. Tetrahydrofolate + 2 NAD+ <=> Folate + 2 NADH + 2 H+ (R00937, EC 1.5.1.3). Catalysed by dihydrofolate reductase: folA.
Tetrahydrofolate <=> 10-Formyltetrahydrofolate. 10-Formyltetrahydrofolate + H2O <=> Formate + Tetrahydrofolate (R00944, EC 3.5.1.10). Catalysed by formyltetrahydrofolate deformylase: purU (GFS60_01658), purU (GFS60_04829).
Tetrahydrofolate <=> 5,10-Methenyltetrahydrofolate. 5'-Phosphoribosylglycinamide + 5,10-Methenyltetrahydrofolate + H2O <=> 5'-Phosphoribosyl-N-formylglycinamide + Tetrahydrofolate (R04326, EC 2.1.2.2). Catalysed by phosphoribosylglycinamide formyltransferase 1: purN.
Folate <=> Tetrahydrofolate. Tetrahydrofolate + 2 NADP+ <=> Folate + 2 NADPH + 2 H+ (R00940, EC 1.5.1.3). Catalysed by dihydrofolate reductase: folA.
Dihydrofolate <=> Folate. Dihydrofolate + NADP+ <=> Folate + NADPH + H+ (R02236, EC 1.5.1.3). Catalysed by dihydrofolate reductase: folA.
L-Methionine <=> Methanethiol. O-Acetyl-L-homoserine + Methanethiol <=> L-Methionine + Acetate (R00651, EC 2.5.1.49). Catalysed by O-acetylhomoserine (thiol)-lyase: metY (GFS60_02049), metY (GFS60_04159), metY (GFS60_05444).
AMP <=> Adenosine. ATP + Adenosine <=> ADP + AMP (R00185, EC 2.7.1.20). Catalysed by adenosine kinase: adoK (GFS60_02625).
AMP <=> Adenine. AMP + Diphosphate <=> Adenine + 5-Phospho-alpha-D-ribose 1-diphosphate (R00190, EC 2.4.2.7). Catalysed by adenine phosphoribosyltransferase: apt (GFS60_05995).
ATP <=> AMP. ATP + H2O <=> AMP + Diphosphate (R00087, EC 3.6.1.9). Catalysed by nucleoside triphosphate diphosphatase: mazG.
3',5'-Cyclic AMP <=> AMP. 3',5'-Cyclic AMP + H2O <=> AMP (R00191, EC 3.1.4.53). Catalysed by 3',5'-cyclic-AMP phosphodiesterase: cpdA (GFS60_02146).
dATP <=> dADP. dATP + Pyruvate <=> dADP + Phosphoenolpyruvate (R01138, EC 2.7.1.40). Catalysed by pyruvate kinase: pyk.
dAMP <=> Deoxyadenosine. dAMP + H2O <=> Deoxyadenosine + Orthophosphate (R02088, EC 3.1.3.5). Catalysed by 5'/3'-nucleotidase: surE.
Deoxyadenosine <=> Deoxyinosine. Deoxyadenosine + H2O <=> Deoxyinosine + Ammonia (R02556, EC 3.5.4.4). Catalysed by adenosine deaminase: add.
Methanesulfonic acid <=> Sulfite. Methanesulfonic acid + NADH + H+ + Oxygen <=> Formaldehyde + NAD+ + Sulfite + H2O (R09513, EC 1.14.13.111). Catalysed by toluene monooxygenase system ferredoxin subunit: tmoC.
Cob(I)yrinate a,c diamide <=> Adenosyl cobyrinate a,c diamide. Cob(I)yrinate a,c diamide + ATP <=> Adenosyl cobyrinate a,c diamide + Triphosphate (R05220, EC 2.5.1.17). Catalysed by cob(I)alamin adenosyltransferase: cobO.
1-(5'-Phosphoribosyl)-5-amino-4-imidazolecarboxamide <=> 5-Amino-4-imidazolecarboxyamide. 1-(5'-Phosphoribosyl)-5-amino-4-imidazolecarboxamide + Diphosphate <=> 5-Amino-4-imidazolecarboxyamide + 5-Phospho-alpha-D-ribose 1-diphosphate (R04378, EC 2.4.2.7). Catalysed by adenine phosphoribosyltransferase: apt.
Hypoxanthine <=> Adenine. Adenine + H2O <=> Hypoxanthine + Ammonia (R01244, EC 3.5.4.2). Catalysed by adenine deaminase: add (GFS60_05237).
IMP <=> GMP. IMP + Ammonia + NADP+ <=> GMP + NADPH + H+ (R01134, EC 1.7.1.7). Catalysed by GMP reductase: guaB (GFS60_03204).
Dimethylallyl diphosphate <=> tRNA containing 6-isopentenyladenosine. Dimethylallyl diphosphate + tRNA adenine <=> Diphosphate + tRNA containing 6-isopentenyladenosine (R01122, EC 2.5.1.75). Catalysed by tRNA dimethylallyltransferase: miaA (GFS60_05869).
3-Methyl-2-oxobutanoic acid <=> L-Valine. L-Valine + Pyruvate <=> 3-Methyl-2-oxobutanoic acid + L-Alanine (R01215, EC 2.6.1.66). Catalysed by alanine-synthesizing transaminase: aspC.
3-Methyl-2-oxobutanoic acid <=> [Dihydrolipoyllysine-residue (2-methylpropanoyl)transferase] S-(2-methylpropanoyl)dihydrolipoyllysine. 3-Methyl-2-oxobutanoic acid + Enzyme N6-(lipoyl)lysine <=> [Dihydrolipoyllysine-residue (2-methylpropanoyl)transferase] S-(2-methylpropanoyl)dihydrolipoyllysine + CO2 (R01701, EC 1.2.4.4). Catalysed by 2-oxoisovalerate dehydrogenase E1 component subunit alpha: pdhA; 2-oxoisovalerate dehydrogenase E1 component subunit beta: pdhB.
2-Oxobutanoate <=> 2-(alpha-Hydroxypropyl)thiamine diphosphate. 2-Oxobutanoate + Thiamin diphosphate <=> 2-(alpha-Hydroxypropyl)thiamine diphosphate + CO2 (R10996, EC 1.2.4.4). Catalysed by 2-oxoisovalerate dehydrogenase E1 component subunit alpha: pdhA; 2-oxoisovalerate dehydrogenase E1 component subunit beta: pdhB.
2-(alpha-Hydroxypropyl)thiamine diphosphate <=> Enzyme N6-(S-propyldihydrolipoyl)lysine. 2-(alpha-Hydroxypropyl)thiamine diphosphate + Enzyme N6-(lipoyl)lysine <=> Enzyme N6-(S-propyldihydrolipoyl)lysine + Thiamin diphosphate (R10997, EC 1.2.4.4). Catalysed by 2-oxoisovalerate dehydrogenase E1 component subunit alpha: pdhA; 2-oxoisovalerate dehydrogenase E1 component subunit beta: pdhB.
(S)-3-Methyl-2-oxopentanoic acid <=> [Dihydrolipoyllysine-residue (2-methylpropanoyl)transferase] S-(2-methylbutanoyl)dihydrolipoyllysine. (S)-3-Methyl-2-oxopentanoic acid + Enzyme N6-(lipoyl)lysine <=> [Dihydrolipoyllysine-residue (2-methylpropanoyl)transferase] S-(2-methylbutanoyl)dihydrolipoyllysine + CO2 (R04225, EC 1.2.4.4). Catalysed by 2-oxoisovalerate dehydrogenase E1 component subunit alpha: pdhA; 2-oxoisovalerate dehydrogenase E1 component subunit beta: pdhB.
(S)-2-Methylbutanoyl-CoA <=> [Dihydrolipoyllysine-residue (2-methylpropanoyl)transferase] S-(2-methylbutanoyl)dihydrolipoyllysine. (S)-2-Methylbutanoyl-CoA + Enzyme N6-(dihydrolipoyl)lysine <=> CoA + [Dihydrolipoyllysine-residue (2-methylpropanoyl)transferase] S-(2-methylbutanoyl)dihydrolipoyllysine (R03174, EC 2.3.1.168). Catalysed by 2-oxoisovalerate dehydrogenase E2 component (dihydrolipoyl transacylase): pdhC.
D-Fructose <=> D-Fructose 6-phosphate. ATP + D-Fructose <=> ADP + D-Fructose 6-phosphate (R00760, EC 2.7.1.4). Catalysed by fructokinase: pfkB (GFS60_03715).
D-Fructose 1-phosphate <=> Glycerone phosphate. D-Fructose 1-phosphate <=> Glycerone phosphate + D-Glyceraldehyde (R02568, EC 4.1.2.13). Catalysed by fructose-bisphosphate aldolase, class II: fba.
D-Fructose <=> D-Fructose 1-phosphate. Protein N(pi)-phospho-L-histidine + D-Fructose <=> Protein histidine + D-Fructose 1-phosphate (R03232, EC 2.7.1.202). Catalysed by fructose PTS system EIIBC or EIIC component: furA (GFS60_05877).
beta-D-Glucose <=> beta-D-Glucose 6-phosphate. Polyphosphate + beta-D-Glucose <=> Polyphosphate + beta-D-Glucose 6-phosphate (R02187, EC 2.7.1.63). Catalysed by polyphosphate glucokinase: ppgK.
CTP <=> CMP. CTP + H2O <=> CMP + Diphosphate (R00515, EC 3.6.1.9). Catalysed by nucleoside triphosphate diphosphatase: mazG.
CMP <=> Cytidine. CMP + H2O <=> Cytidine + Orthophosphate (R00511, EC 3.1.3.5). Catalysed by 5'/3'-nucleotidase: surE.
Cytidine <=> Uridine. Cytidine + H2O <=> Uridine + Ammonia (R01878, EC 3.5.4.5). Catalysed by cytidine deaminase: cdd (GFS60_05457).
Uridine <=> Uracil. Uridine + H2O <=> Uracil + D-Ribose (R01080, EC 3.2.2.3, 3.2.2.8). Catalysed by pyrimidine-specific ribonucleoside hydrolase: rihC (GFS60_06544).
Cytidine <=> Cytosine. Cytidine + H2O <=> Cytosine + D-Ribose (R02137, EC 3.2.2.8). Catalysed by pyrimidine-specific ribonucleoside hydrolase: rihC.
CDP <=> CMP. ATP + CMP <=> ADP + CDP (R00512, EC 2.7.4.25). Catalysed by CMP/dCMP kinase: cmk (GFS60_02846).
dCTP <=> dUTP. dCTP + H2O <=> dUTP + Ammonia (R02325, EC 3.5.4.13). Catalysed by dCTP deaminase: dcd (GFS60_04573).
dUDP <=> dUMP. ATP + dUMP <=> ADP + dUDP (R02098, EC 2.7.4.9). Catalysed by dTMP kinase: tmk.
L-3-Aminobutyryl-CoA <=> Crotonoyl-CoA. L-3-Aminobutyryl-CoA <=> Crotonoyl-CoA + Ammonia (R03030, EC 4.3.1.14). Catalysed by 3-aminobutyryl-CoA ammonia-lyase: kal (GFS60_02557).
L-Serine <=> 5,10-Methylenetetrahydromethanopterin. L-Serine + 5,6,7,8-Tetrahydromethanopterin <=> 5,10-Methylenetetrahydromethanopterin + Glycine + H2O (R09099, EC 2.1.2.1). Catalysed by glycine hydroxymethyltransferase: glyA.
Chitobiose <=> N-Acetyl-D-glucosamine. Chitobiose + H2O <=> 2 N-Acetyl-D-glucosamine (R00022, EC 3.2.1.52). Catalysed by beta-N-acetylhexosaminidase: lpqI (GFS60_04307).
Protoporphyrin <=> Magnesium protoporphyrin. ATP + Protoporphyrin + Magnesium cation + H2O <=> ADP + Orthophosphate + Magnesium protoporphyrin + 2 H+ (R03877, EC 6.6.1.1). Catalysed by magnesium chelatase subunit D: cblI (GFS60_05793); magnesium chelatase subunit I: chlI (GFS60_04813).
Heme <=> Heme O. Heme + H2O + trans,trans-Farnesyl diphosphate <=> Heme O + Diphosphate (R07411, EC 2.5.1.141). Catalysed by heme o synthase: ctaB (GFS60_03306).
Heme <=> Biliverdin. Heme + 6 Reduced ferredoxin + 3 Oxygen + 6 H+ <=> Biliverdin + Fe2+ + CO + 6 Oxidized ferredoxin + 3 H2O (R11579, EC 1.14.15.20). Catalysed by heme oxygenase (biliverdin-producing, ferredoxin): hmuO (GFS60_02883).
Hydroxyproline <=> L-1-Pyrroline-3-hydroxy-5-carboxylate. Hydroxyproline + NAD+ <=> L-1-Pyrroline-3-hydroxy-5-carboxylate + NADH + H+ (R03291, EC 1.5.1.2). Catalysed by pyrroline-5-carboxylate reductase: proC.
Hydroxyproline <=> L-1-Pyrroline-3-hydroxy-5-carboxylate. Hydroxyproline + NADP+ <=> L-1-Pyrroline-3-hydroxy-5-carboxylate + NADPH + H+ (R03293, EC 1.5.1.2). Catalysed by pyrroline-5-carboxylate reductase: proC.
alpha-D-Ribose 1-phosphate <=> D-Ribose 5-phosphate (R01057, EC 5.4.2.2). Catalysed by phosphoglucomutase: pgm.
UMP <=> UTP. UTP + H2O <=> UMP + Diphosphate (R00662, EC 3.6.1.9). Catalysed by nucleoside triphosphate diphosphatase: mazG.
UMP <=> Uridine. UMP + H2O <=> Uridine + Orthophosphate (R00963, EC 3.1.3.5). Catalysed by 5'/3'-nucleotidase: surE.
UMP <=> Uracil. UMP + Diphosphate <=> Uracil + 5-Phospho-alpha-D-ribose 1-diphosphate (R00966, EC 2.4.2.9). Catalysed by pyrimidine operon attenuation protein / uracil phosphoribosyltransferase: pyrR (GFS60_03347).
myo-Inositol <=> 2,4,6/3,5-Pentahydroxycyclohexanone. myo-Inositol + NAD+ <=> 2,4,6/3,5-Pentahydroxycyclohexanone + NADH + H+ (R01183, EC 1.1.1.18). Catalysed by myo-inositol 2-dehydrogenase / D-chiro-inositol 1-dehydrogenase: iolG (GFS60_02400).
2,4,6/3,5-Pentahydroxycyclohexanone <=> 3D-3,5/4-Trihydroxycyclohexane-1,2-dione. 2,4,6/3,5-Pentahydroxycyclohexanone <=> 3D-3,5/4-Trihydroxycyclohexane-1,2-dione + H2O (R02782, EC 4.2.1.44). Catalysed by inosose dehydratase: iolE (GFS60_02401).
1-Phosphatidyl-D-myo-inositol <=> Phosphatidyl-myo-inositol monomannoside. GDP-D-mannose + 1-Phosphatidyl-D-myo-inositol <=> GDP + Phosphatidyl-myo-inositol monomannoside (R12038, EC 2.4.1.345). Catalysed by phosphatidyl-myo-inositol alpha-mannosyltransferase: pimA (GFS60_05977).
Phosphatidyl-myo-inositol monomannoside <=> Triacylated phosphatidyl-myo-inositol monomannoside. Acyl-CoA + Phosphatidyl-myo-inositol monomannoside <=> CoA + Triacylated phosphatidyl-myo-inositol monomannoside (R12039, EC 2.3.1.265). Catalysed by phosphatidylinositol dimannoside acyltransferase: htrB (GFS60_05976).
Phosphatidyl-myo-inositol dimannoside <=> Triacylated phosphatidyl-myo-inositol dimannoside. Acyl-CoA + Phosphatidyl-myo-inositol dimannoside <=> CoA + Triacylated phosphatidyl-myo-inositol dimannoside (R12042, EC 2.3.1.265). Catalysed by phosphatidylinositol dimannoside acyltransferase: htrB.
4-Hydroxybenzoate <=> 3,4-Dihydroxybenzoate. 4-Hydroxybenzoate + Oxygen + NADPH + H+ <=> 3,4-Dihydroxybenzoate + NADP+ + H2O (R01298, EC 1.14.13.2). Catalysed by p-hydroxybenzoate 3-monooxygenase: pobA (GFS60_03775).
meso-2,6-Diaminoheptanedioate <=> UDP-N-acetylmuramoyl-L-alanyl-gamma-D-glutamyl-meso-2,6-diaminopimelate. ATP + UDP-N-acetylmuramoyl-L-alanyl-D-glutamate + meso-2,6-Diaminoheptanedioate <=> ADP + Orthophosphate + UDP-N-acetylmuramoyl-L-alanyl-gamma-D-glutamyl-meso-2,6-diaminopimelate (R02788, EC 6.3.2.13). Catalysed by UDP-N-acetylmuramoyl-L-alanyl-D-glutamate--2,6-diaminopimelate ligase: murE (GFS60_02480), murE (GFS60_02672).
UDP-N-acetylmuramoyl-L-alanyl-gamma-D-glutamyl-meso-2,6-diaminopimelate <=> UDP-N-acetylmuramoyl-L-alanyl-D-glutamyl-6-carboxy-L-lysyl-D-alanyl-D-alanine. ATP + UDP-N-acetylmuramoyl-L-alanyl-gamma-D-glutamyl-meso-2,6-diaminopimelate + D-Alanyl-D-alanine <=> ADP + Orthophosphate + UDP-N-acetylmuramoyl-L-alanyl-D-glutamyl-6-carboxy-L-lysyl-D-alanyl-D-alanine (R04617, EC 6.3.2.10). Catalysed by UDP-N-acetylmuramoyl-tripeptide--D-alanyl-D-alanine ligase: murF (GFS60_02673).
UDP-N-acetylmuramoyl-L-alanyl-D-glutamyl-6-carboxy-L-lysyl-D-alanyl-D-alanine <=> Undecaprenyl-diphospho-N-acetylmuramoyl-L-alanyl-D-glutamyl-meso-2,6-diaminopimeloyl-D-alanyl-D-alanine. UDP-N-acetylmuramoyl-L-alanyl-D-glutamyl-6-carboxy-L-lysyl-D-alanyl-D-alanine + di-trans,poly-cis-Undecaprenyl phosphate <=> UMP + Undecaprenyl-diphospho-N-acetylmuramoyl-L-alanyl-D-glutamyl-meso-2,6-diaminopimeloyl-D-alanyl-D-alanine (R05630, EC 2.7.8.13). Catalysed by phospho-N-acetylmuramoyl-pentapeptide-transferase: mraY (GFS60_02674).
Undecaprenyl-diphospho-N-acetylmuramoyl-L-alanyl-D-glutamyl-meso-2,6-diaminopimeloyl-D-alanyl-D-alanine <=> Undecaprenyl-diphospho-N-acetylmuramoyl-(N-acetylglucosamine)-L-alanyl-D-glutamyl-meso-2,6-diaminopimeloyl-D-alanyl-D-alanine. Undecaprenyl-diphospho-N-acetylmuramoyl-L-alanyl-D-glutamyl-meso-2,6-diaminopimeloyl-D-alanyl-D-alanine + UDP-N-acetyl-alpha-D-glucosamine <=> Undecaprenyl-diphospho-N-acetylmuramoyl-(N-acetylglucosamine)-L-alanyl-D-glutamyl-meso-2,6-diaminopimeloyl-D-alanyl-D-alanine + UDP (R05032, EC 2.4.1.227). Catalysed by UDP-N-acetylglucosamine--N-acetylmuramyl-(pentapeptide) pyrophosphoryl-undecaprenol N-acetylglucosamine transferase: murG (GFS60_02677).
UDP-glucose <=> D-Glucose 1-phosphate. UDP-glucose + H2O <=> UMP + D-Glucose 1-phosphate (R00287, EC 3.6.1.9). Catalysed by nucleoside triphosphate diphosphatase: mazG.
Sucrose <=> D-Glucose + D-Fructose. Sucrose + H2O <=> D-Fructose + D-Glucose (R00801, EC 3.2.1.20). Catalysed by alpha-glucosidase: GFS60_03236.
alpha,alpha'-Trehalose 6-phosphate <=> alpha,alpha-Trehalose. alpha,alpha'-Trehalose 6-phosphate + H2O <=> alpha,alpha-Trehalose + Orthophosphate (R02778, EC 3.1.3.12). Catalysed by trehalose 6-phosphate phosphatase: otsB (GFS60_06500).
D-Glucuronolactone <=> D-Glucarate. D-Glucuronolactone + NAD+ + 2 H2O <=> D-Glucarate + NADH + H+ (R02957, EC 1.2.1.3). Catalysed by aldehyde dehydrogenase (NAD+): GFS60_04093, GFS60_06545.
5-Dehydro-4-deoxy-D-glucarate <=> 2,5-Dioxopentanoate. 5-Dehydro-4-deoxy-D-glucarate <=> 2,5-Dioxopentanoate + H2O + CO2 (R02279, EC 4.2.1.41). Catalysed by 5-dehydro-4-deoxyglucarate dehydratase: ycbC (GFS60_00090).
O-Succinyl-L-homoserine <=> 2-Oxobutanoate. O-Succinyl-L-homoserine + H2O <=> 2-Oxobutanoate + Succinate + Ammonia (R00999, EC 2.5.1.48). Catalysed by cystathionine gamma-synthase: cth.
O-Succinyl-L-homoserine <=> L-Homocysteine. O-Succinyl-L-homoserine + Hydrogen sulfide <=> L-Homocysteine + Succinate (R01288, EC 2.5.1.48, 2.5.1.-). Catalysed by cystathionine gamma-synthase: cth; O-succinylhomoserine sulfhydrylase: metZ (GFS60_01519).
Toluate <=> cis-1,2-Dihydroxy-4-methylcyclohexa-3,5-diene-1-carboxylate. Toluate + Oxygen + NADPH + H+ <=> cis-1,2-Dihydroxy-4-methylcyclohexa-3,5-diene-1-carboxylate + NADP+ (R05291, EC 1.14.12.-). Catalysed by benzoate/toluate 1,2-dioxygenase subunit alpha: benA; benzoate/toluate 1,2-dioxygenase subunit beta: benB; benzoate/toluate 1,2-dioxygenase reductase component: benC.
cis-1,2-Dihydroxy-4-methylcyclohexa-3,5-diene-1-carboxylate <=> 4-Methylcatechol. cis-1,2-Dihydroxy-4-methylcyclohexa-3,5-diene-1-carboxylate + NADP+ <=> 4-Methylcatechol + CO2 + NADPH + H+ (R05293, EC 1.3.1.67). Catalysed by dihydroxycyclohexadiene carboxylate dehydrogenase: benD.
Indole-3-acetaldehyde <=> Indole-3-acetate. Indole-3-acetaldehyde + NAD+ + H2O <=> Indole-3-acetate + NADH + H+ (R02678, EC 1.2.1.3). Catalysed by aldehyde dehydrogenase (NAD+): GFS60_04093, GFS60_06545.
(Indol-3-yl)acetamide <=> 3-Indoleacetonitrile. (Indol-3-yl)acetamide <=> 3-Indoleacetonitrile + H2O (R04020, EC 4.2.1.84). Catalysed by nitrile hydratase subunit alpha: nthA (GFS60_06082); nitrile hydratase subunit beta: nthB (GFS60_06081).
3-Oxoadipate <=> 2-Maleylacetate. 3-Oxoadipate + NAD+ <=> 2-Maleylacetate + NADH + H+ (R02988, EC 1.3.1.32). Catalysed by maleylacetate reductase: GFS60_04455.
3-Oxoadipate <=> 2-Maleylacetate. 3-Oxoadipate + NADP+ <=> 2-Maleylacetate + NADPH + H+ (R02989, EC 1.3.1.32). Catalysed by maleylacetate reductase: GFS60_04455.
3,4-Dihydroxyphenylacetaldehyde <=> 3,4-Dihydroxyphenylacetate. 3,4-Dihydroxyphenylacetaldehyde + NAD+ + H2O <=> 3,4-Dihydroxyphenylacetate + NADH + H+ (R03300, EC 1.2.1.39, 1.2.1.5). Catalysed by aldehyde dehydrogenase (NAD(P)+): GFS60_02067; phenylacetaldehyde dehydrogenase: GFS60_03802.
3,4-Dihydroxyphenylacetaldehyde <=> 3,4-Dihydroxyphenylacetate. 3,4-Dihydroxyphenylacetaldehyde + NADP+ + H2O <=> 3,4-Dihydroxyphenylacetate + NADPH + H+ (R03302, EC 1.2.1.5). Catalysed by aldehyde dehydrogenase (NAD(P)+): GFS60_02067.
L-Formylkynurenine <=> Formylanthranilate. L-Formylkynurenine + H2O <=> Formylanthranilate + L-Alanine (R03936, EC 3.7.1.3). Catalysed by kynureninase: kynU.
Anthranilate <=> L-Kynurenine. L-Kynurenine + H2O <=> Anthranilate + L-Alanine (R00987, EC 3.7.1.3). Catalysed by kynureninase: kynU.
3-Hydroxyanthranilate <=> Cinnavalininate. 2 3-Hydroxyanthranilate + 4 Oxygen <=> Cinnavalininate + 2 Superoxide + 2 Hydrogen peroxide + 2 H+ (R02670, EC 1.11.1.21, 1.11.1.6). Catalysed by catalase: katE (GFS60_00348), katA (GFS60_00666); catalase-peroxidase: katG.
Nicotinate D-ribonucleotide <=> Nicotinate. Nicotinate D-ribonucleotide + Diphosphate + ADP + Orthophosphate <=> Nicotinate + 5-Phospho-alpha-D-ribose 1-diphosphate + ATP + H2O + H+ (R01724, EC 6.3.4.21). Catalysed by nicotinate phosphoribosyltransferase: pncB (GFS60_02331).
Nicotinate <=> Nicotinamide. Nicotinamide + H2O <=> Nicotinate + Ammonia (R01268, EC 3.5.1.19). Catalysed by nicotinamidase/pyrazinamidase: pncA (GFS60_02330).
Nicotinate D-ribonucleotide <=> Deamino-NAD+. Deamino-NAD+ + H2O <=> AMP + Nicotinate D-ribonucleotide (R03004, EC 3.6.1.9). Catalysed by nucleoside triphosphate diphosphatase: mazG.
Nicotinate D-ribonucleotide <=> Nicotinate D-ribonucleoside. Nicotinate D-ribonucleotide + H2O <=> Nicotinate D-ribonucleoside + Orthophosphate (R03346, EC 3.1.3.5). Catalysed by 5'/3'-nucleotidase: surE.
NAD+ <=> NADP+. ATP + NAD+ <=> ADP + NADP+ (R00104, EC 2.7.1.23). Catalysed by NAD+ kinase: ppnK (GFS60_02835).
NAD+ <=> NADP+. NADPH + NAD+ + H+ <=> NADP+ + NADH + H+ (R13176, EC 7.1.1.1). Catalysed by proton-translocating NAD(P)+ transhydrogenase subunit beta: pntB (GFS60_01351), pntB (GFS60_02219), pntB (GFS60_03927).
dGDP <=> dGTP. dGTP + Pyruvate <=> dGDP + Phosphoenolpyruvate (R01858, EC 2.7.1.40). Catalysed by pyruvate kinase: pyk.
dCDP <=> dCMP. ATP + dCMP <=> ADP + dCDP (R01665, EC 2.7.4.25). Catalysed by CMP/dCMP kinase: cmk.
Links Enzyme N6-(lipoyl)lysine + 4-Methyl-2-oxopentanoate and [Dihydrolipoyllysine-residue (2-methylpropanoyl)transferase] S-(3-methylbutanoyl)dihydrolipoyllysine. 4-Methyl-2-oxopentanoate + Enzyme N6-(lipoyl)lysine <=> [Dihydrolipoyllysine-residue (2-methylpropanoyl)transferase] S-(3-methylbutanoyl)dihydrolipoyllysine + CO2 (R01702, EC 1.2.4.4). Catalysed by 2-oxoisovalerate dehydrogenase E1 component subunit alpha: pdhA; 2-oxoisovalerate dehydrogenase E1 component subunit beta: pdhB.
L-Alanine <=> D-Alanine (R00401, EC 5.1.1.1). Catalysed by alanine racemase: alr (GFS60_05393).
(1R,6S)-1,6-Dihydroxycyclohexa-2,4-diene-1-carboxylate <=> Benzoate. Benzoate + NADPH + H+ + Oxygen <=> (1R,6S)-1,6-Dihydroxycyclohexa-2,4-diene-1-carboxylate + NADP+ (R05622, EC 1.14.12.10). Catalysed by benzoate/toluate 1,2-dioxygenase subunit alpha: benA; benzoate/toluate 1,2-dioxygenase subunit beta: benB; benzoate/toluate 1,2-dioxygenase reductase component: benC.
2,3-Dihydroxytoluene <=> 2-Hydroxy-6-keto-2,4-heptadienoate. 2,3-Dihydroxytoluene + Oxygen <=> 2-Hydroxy-6-keto-2,4-heptadienoate (R04089, EC 1.13.11.2). Catalysed by catechol 2,3-dioxygenase: catE.
L-Citrulline <=> L-Arginine. L-Arginine + H2O <=> L-Citrulline + Ammonia (R00552, EC 3.5.3.6). Catalysed by arginine deiminase: arcA (GFS60_04906).
Indole <=> L-Tryptophan. L-Serine + Indole <=> L-Tryptophan + H2O (R00674, EC 4.2.1.20). Catalysed by tryptophan synthase alpha chain: trpA.
3-Dehydroshikimate <=> Shikimate. Shikimate + NAD+ <=> 3-Dehydroshikimate + NADH + H+ (R06847, EC 1.1.1.24). Catalysed by quinate/shikimate dehydrogenase (NAD+): aroE (GFS60_04542).
D-Gluconic acid <=> 6-Phospho-D-gluconate. ATP + D-Gluconic acid <=> ADP + 6-Phospho-D-gluconate (R01737, EC 2.7.1.12). Catalysed by gluconokinase: gntK (GFS60_03973).
2-Dehydro-3-deoxy-D-gluconate <=> (4S)-4,6-Dihydroxy-2,5-dioxohexanoate. 2-Dehydro-3-deoxy-D-gluconate + NAD+ <=> (4S)-4,6-Dihydroxy-2,5-dioxohexanoate + NADH + H+ (R01542, EC 1.1.1.127). Catalysed by 2-dehydro-3-deoxy-D-gluconate 5-dehydrogenase: kduD (GFS60_04552).
O-Phospho-L-serine <=> L-Cysteine. O-Phospho-L-serine + Hydrogen sulfide <=> L-Cysteine + Orthophosphate (R07274, EC 2.5.1.47). Catalysed by cysteine synthase: cysK.
